One subsystem of Gut microbiome atlas model msp_0396, a genome-scale metabolic model of Adlercreutzia equolifaciens (metagenomic species pangenome msp_0396): 55 reactions.
The model file names no subsystems; reactions are grouped by the subsystem or pathway that their identifiers have in BiGG, VMH, KEGG or MetaCyc, so a group may be only a fragment of its pathway.

1. ATP pyrophosphate-lyase (cyclizing), EC 4.6.1.1
   ATP → PPi + cAMP  (cytosol)

2. ATP:AMP phosphotransferase, EC 2.7.4.3
   ATP + AMP ⇌ 2 ADP  (cytosol)

3. ATP:carbamate phosphotransferase, EC 2.7.2.2
   ATP + CO2 + NH3 ⇌ ADP + H+ + Carbamoylphosphate  (cytosol)

4. AMP phosphoribohydrolase, EC 3.2.2.4
   H2O + AMP ⇌ ribose-5-phosphate + Adenine  (cytosol)

5. AMP:pyrophosphate phosphoribosyltransferase, EC 2.4.2.7, 2.4.2.8
   PRPP + Adenine → PPi + AMP  (cytosol)

6. Adenine aminohydrolase, EC 3.5.4.2
   H2O + H+ + Adenine → NH3 + HYXN  (cytosol)

7. IMP:pyrophosphate phosphoribosyltransferase, EC 2.4.2.8
   PRPP + HYXN → PPi + IMP  (cytosol)

8. Inosine 5'-monophosphate phosphohydrolase, EC 3.1.3.5, 3.1.3.5
   H2O + IMP → Phosphate + H+ + Inosine  (cytosol)

9. IMP 1,2-hydrolase (decyclizing), EC 3.5.4.10
   H2O + IMP ⇌ FAICAR  (cytosol)

10. IMP:NAD+ oxidoreductase, EC 1.1.1.205
   H2O + NAD + IMP ⇌ NADH + H+ + XMP  (cytosol)

11. Xanthosine-5'-phosphate:ammonia ligase (AMP-forming), EC 6.3.4.1, 6.3.5.2
   ATP + NH3 + XMP ⇌ PPi + AMP + H+ + GMP  (cytosol)

12. ATP:(d)GMP phosphotransferase, EC 2.7.4.8
   ATP + GMP ⇌ ADP + GDP  (cytosol)

13. Guanosine 5'-monophosphate phosphohydrolase, EC 3.1.3.5, 3.1.3.5
   H2O + GMP → Phosphate + H+ + Guanosine  (cytosol)

14. guanosine:orthophosphate ribosyltransferase, EC 2.4.2.1, 2.4.2.15
   Phosphate + H+ + Guanosine ⇌ Guanine + Ribose 1-phosphate  (cytosol)

15. GMP:pyrophosphate phosphoribosyltransferase, EC 2.4.2.7, 2.4.2.8, 2.4.2.22
   PRPP + Guanine → PPi + GMP  (cytosol)

16. Deoxyguanosine:orthophosphate ribosyltransferase, EC 2.4.2.1, 2.4.2.4
   Phosphate + H+ + Deoxyguanosine ⇌ Guanine + deoxyribose-1-phosphate  (cytosol)

17. Xanthosine-5'-phosphate:L-glutamine amido-ligase (AMP-forming), EC 6.3.5.2
   H2O + ATP + L-Glutamine + XMP → PPi + AMP + L-Glutamate + H+ + GMP  (cytosol)

18. Xanthosine 5'-phosphate phosphohydrolase, EC 3.1.3.5, 3.1.3.5
   H2O + XMP → Phosphate + H+ + Xanthosine  (cytosol)

19. IMP:L-aspartate ligase (GDP-forming), EC 6.3.4.4
   GTP + L-Aspartate + IMP ⇌ Phosphate + GDP + 2 H+ + Adenylosuccinate  (cytosol)

20. N6-(1,2-Dicarboxyethyl)AMP AMP-lyase, EC 4.3.2.2
   Adenylosuccinate ⇌ AMP + Fumarate  (cytosol)

21. 1-(5'-Phosphoribosyl)-5-amino-4-(N-succinocarboxamide)-imidazole, EC 4.3.2.2
   SAICAR ⇌ Fumarate + AICAR  (cytosol)

22. 10-Formyltetrahydrofolate:5'-phosphoribosyl-5-amino-4-, EC 2.1.2.3
   10-Formyltetrahydrofolate + AICAR → Tetrahydrofolate + FAICAR  (cytosol)

23. Xanthine:NAD+ oxidoreductase, EC 1.17.1.4, 1.1.1.204
   H2O + NAD + HYXN ⇌ NADH + H+ + XAN  (cytosol)

24. xanthine:NAD+ oxidoreductase, EC 1.17.1.4, 1.1.1.204
   H2O + NAD + XAN → NADH + H+ + Urate  (cytosol)

25. XMP:pyrophosphate phosphoribosyltransferase, EC 2.4.2.22, 2.4.2.8
   PRPP + XAN → PPi + XMP  (cytosol)

26. Adenosine 5'-monophosphate phosphohydrolase, EC 3.1.3.5, 3.1.3.5
   H2O + AMP → Phosphate + H+ + Adenosine  (cytosol)

27. ATP:nucleoside-diphosphate phosphatransferase, EC 2.7.4.6
   ATP + GDP ⇌ ADP + GTP  (cytosol)

28. ATP:nucleoside-diphosphate phosphatransferase, EC 2.7.4.6
   ATP + NDP ⇌ ADP + NTP  (cytosol)

29. Guanosine 5'-triphosphate pyrophosphohydrolase, EC 3.6.1.8, 3.6.1.19
   H2O + GTP → PPi + GMP  (cytosol)

30. ATP:GTP 3'-pyrophosphotransferase, EC 2.7.6.5
   ATP + GTP → AMP + Guanosine 5'-triphosphate,3'-diphosphate  (cytosol)

31. Guanosine 3'-diphosphate 5'-triphosphate 5'-phosphohydrolase, EC 3.6.1.11, 3.6.1.40
   H2O + Guanosine 5'-triphosphate,3'-diphosphate → Phosphate + H+ + Guanosine 3',5'-bis(diphosphate)  (cytosol)

32. GTP pyrophosphate-lyase (cyclizing), EC 4.6.1.1, 4.6.1.2
   GTP → PPi + cGMP  (cytosol)

33. ATP:nucleoside-diphosphate phosphatransferase, EC 2.7.4.6
   ATP + IDP ⇌ ADP + ITP  (cytosol)

34. Inosine 5'-triphosphate pyrophosphohydrolase, EC 3.6.1.8, 3.6.1.19
   H2O + ITP → PPi + IMP  (cytosol)

35. 5-Phosphoribosylamine:pyrophosphate phosphoribosyltransferase, EC 2.4.2.14
   H2O + L-Glutamine + PRPP → PPi + L-Glutamate + 5-Phosphoribosylamine  (cytosol)

36. 5-Phospho-D-ribosylamine:glycine ligase (ADP-forming), EC 6.3.4.13
   ATP + Glycine + 5-Phosphoribosylamine → ADP + Phosphate + H+ + GAR  (cytosol)

37. 10-Formyltetrahydrofolate:5'-phosphoribosylglycinamide, EC 2.1.2.2
   10-Formyltetrahydrofolate + GAR → H+ + Tetrahydrofolate + N-Formyl-GAR  (cytosol)

38. 5'-Phosphoribosylformylglycinamide:L-glutamine amido-ligase, EC 6.3.5.3
   H2O + ATP + L-Glutamine + N-Formyl-GAR → ADP + Phosphate + L-Glutamate + H+ + 5'-Phosphoribosylformylglycinamidine  (cytosol)

39. 2-(Formamido)-N1-(5-phosphoribosyl)acetamidine cyclo-ligase, EC 6.3.3.1
   ATP + 5'-Phosphoribosylformylglycinamidine ⇌ ADP + Phosphate + H+ + AIR  (cytosol)

40. XTP pyrophosphohydrolase, EC 3.6.1.19
   H2O + XTP → PPi + XMP  (cytosol)

41. ATP:nucleoside-diphosphate phosphatransferase, EC 2.7.4.6
   ATP + dIDP ⇌ ADP + dITP  (cytosol)

42. 2'-Deoxyinosine-5'-triphosphate pyrophosphohydrolase, EC 3.6.1.19
   H2O + dITP → PPi + dIMP  (cytosol)

43. 2',3'-Cyclic AMP 3'-nucleotidohydrolase, EC 3.1.4.16
   H2O + 2',3'-Cyclic AMP → 3'-AMP  (cytosol)

44. 3'-Adenosine monophosphate phosphohydrolase, EC 3.1.3.6
   H2O + 3'-AMP → Phosphate + H+ + Adenosine  (cytosol)

45. 1-(5'-Phosphoribosyl)-5-amino-4-imidazolecarboxamide:pyrophosphate, EC 2.4.2.7
   PRPP + 5-Amino-4-imidazolecarboxyamide → PPi + AICAR  (cytosol)

46. 1-(5-Phosphoribosyl)-5-amino-4-carboxyimidazole:L-aspartate ligase, EC 6.3.2.6
   ATP + L-Aspartate + 5'-Phosphoribosyl-4-carboxy-5-aminoimidazole → ADP + Phosphate + 2 H+ + SAICAR  (cytosol)

47. 2',3'-Cyclic GMP 3'-nucleotidohydrolase, EC 3.1.4.16
   H2O + 2',3'-Cyclic GMP → Gp  (cytosol)

48. Guanosine 3'-phosphate phosphohydrolase, EC 3.1.3.6
   H2O + Gp → Phosphate + H+ + Guanosine  (cytosol)

49. 5-carboxyamino-1-(5-phospho-D-ribosyl)imidazole carboxymutase, EC 5.4.99.18
   5'-Phosphoribosyl-4-carboxy-5-aminoimidazole → H+ + 5-phosphoribosyl-5-carboxyaminoimidazole  (cytosol)

50. Ribonucleotide reductase: GTP, EC 1.17.4.2
   GTP + trdrd → H2O + dGTP + trdox  (cytosol)

51. 2'-Deoxyguanosine 5'-triphosphate pyrophosphohydrolase, EC 3.6.1.19
   H2O + dGTP → PPi + dGMP  (cytosol)

52. 2'-Deoxyguanosine 5'-monophosphate phosphohydrolase, EC 3.1.3.5, 3.1.3.5
   H2O + dGMP → Phosphate + H+ + Deoxyguanosine  (cytosol)

53. dGTP triphosphohydrolase, EC 3.1.5.1
   H+ + Deoxyguanosine + Triphosphate → H2O + dGTP  (cytosol)

54. ATP:nucleoside-diphosphate phosphatransferase, EC 2.7.4.6
   ATP + dGDP ⇌ ADP + dGTP  (cytosol)

55. ATP:(d)GMP phosphotransferase, EC 2.7.4.12, 2.7.4.8
   ATP + dGMP ⇌ ADP + dGDP  (cytosol)

Subsystem: Purine metabolism